GCA_900106755.1 (dienerlab/2026_strain_course): N-acetylneuraminate and N-acetylmannosamine degradation II
Organism: an organism or community that the file does not name
3 reactions and 1 gene.

- N-Acetyl-D-glucosamine <-> N-Acetyl-D-mannosamine in the cytosol. N-acetyl-D-glucosamine 2-epimerase (EC 5.1.3.8), encoded by FNNN01000070_1_2.
- N-Acetyl-beta-D-glucosamine <-> N-Acetyl-D-mannosamine in the cytosol. N-acetyl-D-glucosamine 2-epimerase (EC 5.1.3.8), encoded by FNNN01000070_1_2.
- N-Acyl-D-glucosamine <-> N-Acyl-D-mannosamine in the cytosol. N-Acyl-D-glucosamine 2-epimerase (EC 5.1.3.8), encoded by FNNN01000070_1_2.